SRR9205804.asm1 (Gibbons-Lab/2021_microbiome_course_data): Carbohydrate Metabolism
Organism: an organism or community that the file does not name
3 reactions and 2 genes.
The model file names no subsystems; reactions are grouped by the subsystem or pathway that their identifiers have in BiGG, VMH, KEGG or MetaCyc, so a group may be only a fragment of its pathway.

- Acetate + ATP -> Acetyl adenylate + Diphosphate in the cytosol. Acetate CoA ligase AMP-forming, encoded by k141_7_161.
- Acetyl adenylate + Coenzyme A <-> Acetyl-CoA + AMP in the cytosol. Acetyl adenylate CoA ligase AMP-forming, encoded by k141_7_161.
- Alpha D-glucose <-> D-Glucose in the cytosol. Aldose 1-epimerase (EC 5.1.3.3), encoded by k141_42_22.